MegaModel for ASV00170 from 3 GCFs (ModelSEED/ProjectNotebooks): genome-scale metabolic model of an organism or community that the file does not name
File ASV00170;seqs=173585;samples=145.xml in the GitHub repository ModelSEED/ProjectNotebooks.

The model has 1096 reactions, 1005 metabolites and 726 genes. Metabolites by compartment: cytosol 865, extracellular space 140.
The model file names no subsystems; reactions are grouped by the subsystem or pathway that their identifiers have in BiGG, VMH, KEGG or MetaCyc, so a group may be only a fragment of its pathway.

Subsystems (reactions, genes):
- Exchange/demand reaction: 151, 111
- Glycerophospholipid metabolism: 145, 15
- Transport, extracellular: 84, 98
- Cofactor and Prosthetic Group Biosynthesis: 75, 65
- Transport: 66, 83
- Fatty acid synthesis: 60, 6
- Nucleotide Salvage Pathway: 49, 32
- Alternate Carbon Metabolism: 42, 39
- Cell Envelope Biosynthesis: 33, 24
- Cell wall biosynthesis: 28, 11
- Glycolysis / Gluconeogenesis: 22, 25
- Arginine and proline metabolism: 20, 30
- Purine and Pyrimidine Biosynthesis: 18, 25
- Peptide metabolism: 15, 7
- Pyruvate metabolism: 13, 20
- Folate Metabolism: 12, 12
- Pyrimidine synthesis: 12, 2
- Oxidative Phosphorylation: 11, 8
- Pentose phosphate pathway: 10, 13
- Valine, leucine, and isoleucine metabolism: 9, 2
- Citric Acid Cycle: 9, 4
- Tyrosine, Tryptophan, and Phenylalanine Metabolism: 9, 15
- Nucleotide interconversion: 8, 9
- Methionine and cysteine metabolism: 8, 11
- Reactions with no subsystem: 8, 16
- Alanine and Aspartate Metabolism: 6, 12
- Threonine and Lysine Metabolism: 6, 6
- Terpenoid backbone biosynthesis: 6, 3
- Vitamin B12 metabolism: 5, 4
- Nitrogen metabolism: 5, 8
- Starch and sucrose metabolism: 5, 3
- Glutamate metabolism: 5, 14
- Histidine metabolism: 5, 5
- Vitamins and Cofactor Biosynthesis: 4, 3
- Cysteine Metabolism: 4, 10
- Butanoate metabolism: 4, 5
- Methionine Metabolism: 4, 6
- Pyrimidine catabolism: 4, 4
- Valine, leucine and isoleucine degradation: 4, 0
- Galactose metabolism: 4, 6
- Glycine and Serine Metabolism: 4, 4
- TETRAHYDROBIOPTERIN METABOLISM: 4, 2
- Purine catabolism: 3, 5
- Membrane Lipid Metabolism: 3, 3
- Thiamine metabolism: 3, 3
- Propanoate metabolism: 3, 4
- Porphyrin and chlorophyll metabolism: 3, 3
- Aminosugar metabolism: 3, 5
- Pentose and glucuronate interconversions: 2, 2
- beta-Alanine metabolism: 2, 1
- Nucleotide Metabolism: 2, 2
- Aminosugars metabolism: 2, 3
- Respiration: 2, 6
- Pyrimidine metabolism: 2, 3
- Folate biosynthesis: 2, 2
- Riboflavin metabolism: 2, 2
- Fructose and mannose metabolism: 2, 2
- Sulfur metabolism: 2, 4
- Teichoic acid biosynthesis: 2, 1
- Purine synthesis: 2, 2
- Glycine, serine and threonine metabolism: 2, 2
- Glyoxylate and dicarboxylate metabolism: 2, 2
- Methylglyoxal Metabolism: 2, 2
- Anaplerotic Reactions: 2, 2
- NAD Metabolism: 2, 3
- Peptidoglycan Metabolism: 2, 2
- Vitamin B6 metabolism: 2, 1
- COA SYNTHESIS: 2, 2
- ROS Detoxification: 2, 5
- Tyrosine metabolism: 1, 1
- Energy Production and Conversion: 1, 1
- Fatty Acid Degradation: 1, 1
- Lipids: 1, 1
- UREA CYCLE: 1, 1
- Ubiquinone and other terpenoid-quinone biosynthesis: 1, 0
- Urea cycle/amino group metabolism: 1, 1
- Biotin metabolism: 1, 3
- Transport, Inner Membrane: 1, 7
- Purine metabolism: 1, 2
- Lysine biosynthesis: 1, 3
- Glycerolipid metabolism: 1, 1
- Coenzymes and prosthetic groups: 1, 0
- Tetrahydrobiopterin: 1, 1
- Methane metabolism: 1, 2
- Cholesterol metabolism: 1, 1
- N-Glycan biosynthesis: 1, 2
- One carbon pool by folate: 1, 1
- Glutathione metabolism: 1, 0
- Putative Transporters: 1, 4
- Alternate Carbon and Nitrogen source, Dipeptide Metabolism: 1, 7
- Lysine metabolism: 1, 0
- Phenylalanine metabolism: 1, 1
- Nucleotides and nucleic acids: 1, 1
- Nicotinate and nicotinamide metabolism: 1, 1
- Naphthalene degradation: 1, 1
- Cofactor biosynthesis: Vitamin B12: 1, 1
- Glycine, serine, alanine, and threonine metabolism: 1, 1
- Amino Acid Metabolism: 1, 1
- Central Metabolism: 1, 1
- CoA Biosynthesis: 1, 1
- ATP-driven transport: 1, 0
- LIPOATE METABOLISM: 1, 1
- Biosynthesis of siderophore group nonribosomal peptides: 1, 1
- PEP-dependent transporter: 1, 1
- Selenoamino acid metabolism: 1, 1
- Lipopolysaccharide biosynthesis: 1, 1
- Cofactor and Prosthetic Group Metabolism: 1, 3
- Tryptophan metabolism: 1, 1
- Secondary transporters: 1, 1